SRR9220335.asm1 (Gibbons-Lab/2021_microbiome_course_data): Membrane Lipid Metabolism
Organism: an organism or community that the file does not name
57 reactions and 23 genes.
The model file names no subsystems; reactions are grouped by the subsystem or pathway that their identifiers have in BiGG, VMH, KEGG or MetaCyc, so a group may be only a fragment of its pathway.

- FAD + Stearoyl-CoA (n-C18:0CoA) <-> FADH2 + Trans-Octadec-2-enoyl-CoA in the cytosol. Acyl-CoA dehydrogenase (octadecanoyl-CoA), encoded by k141_181_44 or k141_99_155.
- Octadecenoyl-CoA (n-C18:1CoA) <-> Trans-Octadec-2-enoyl-CoA in the cytosol. 3-cis-2-trans-enoyl-CoA isomerase (EC 5.3.3.8), encoded by k141_112_5 or k141_61_72 or k141_79_17 or k141_99_152.
- (S)-3-Hydroxyoctadecanoyl-CoA <-> H2O + Trans-Octadec-2-enoyl-CoA in the cytosol. 3-hydroxyacyl-CoA dehydratase (3-hydroxyoctadecanoyl-CoA) (EC 4.2.1.134, 4.2.1.17), encoded by k141_112_5 or k141_244_68 or k141_61_72 or k141_79_17 or k141_99_152.
- Tetradecenoyl-CoA (n-C14:1CoA) <-> Trans-Tetradec-2-enoyl-CoA in the cytosol. 3-cis-2-trans-enoyl-CoA isomerase (EC 5.3.3.8), encoded by k141_112_5 or k141_61_72 or k141_79_17 or k141_99_152.
- FAD + Tetradecanoyl-CoA (n-C14:0CoA) <-> FADH2 + Trans-Tetradec-2-enoyl-CoA in the cytosol. Acyl-CoA dehydrogenase (tetradecanoyl-CoA) (EC 1.3.3.6, 1.3.8.7, 1.3.8.8, 1.3.8.9, 1.3.99.-, 1.3.99.3), encoded by k141_181_44 or k141_99_155.
- (S)-3-Hydroxytetradecanoyl-CoA <-> H2O + Trans-Tetradec-2-enoyl-CoA in the cytosol. 3-hydroxyacyl-CoA dehydratase (3-hydroxytetradecanoyl-CoA) (EC 4.2.1.17, 4.2.1.74), encoded by k141_112_5 or k141_244_68 or k141_61_72 or k141_78_45 or k141_79_17 or k141_99_152.
- Hexadecenoyl-CoA (n-C16:1CoA) <-> Trans-Hexadec-2-enoyl-CoA in the cytosol. 3-cis-2-trans-enoyl-CoA isomerase (EC 5.3.3.8), encoded by k141_112_5 or k141_61_72 or k141_79_17 or k141_99_152.
- FAD + Palmitoyl-CoA (n-C16:0CoA) <-> FADH2 + Trans-Hexadec-2-enoyl-CoA in the cytosol. Acyl-CoA dehydrogenase (hexadecanoyl-CoA) (EC 1.3.3.6, 1.3.8.7, 1.3.8.8, 1.3.8.9, 1.3.99.-, 1.3.99.3), encoded by k141_181_44 or k141_99_155.
- (S)-3-Hydroxyhexadecanoyl-CoA <-> H2O + Trans-Hexadec-2-enoyl-CoA in the cytosol. 3-hydroxyacyl-CoA dehydratase (3-hydroxyhexadecanoyl-CoA) (EC 4.2.1.17, 4.2.1.74), encoded by k141_112_5 or k141_244_68 or k141_61_72 or k141_78_45 or k141_79_17 or k141_99_152.
- 3-Oxododecanoyl-CoA + CoA -> Acetyl-CoA + Decanoyl-CoA (n-C10:0CoA) in the cytosol. 3-ketoacyl-CoA thiolase, encoded by k141_112_6 or k141_244_69 or k141_301_31.
- 2 Acetyl-CoA <-> Acetoacetyl-CoA + CoA in the cytosol. Acetyl-CoA C-acetyltransferase (EC 2.3.1.9), encoded by k141_112_6 or k141_244_69 or k141_292_23 or k141_301_31.
- Acetoacetyl-CoA + H+ + NADH <-> (S)-3-Hydroxybutanoyl-CoA + NAD+ in the cytosol. 3-hydroxyacyl-CoA dehydrogenase (acetoacetyl-CoA) (EC 1.1.1.35), encoded by k141_112_5 or k141_116_66 or k141_244_68.
- (S)-3-Hydroxybutanoyl-CoA <-> Crotonoyl-CoA + H2O in the cytosol. 3-hydroxyacyl-CoA dehydratase (3-hydroxybutanoyl-CoA) (EC 4.2.1.150, 4.2.1.17, 4.2.1.55), encoded by k141_112_5 or k141_244_68 or k141_61_72 or k141_79_17 or k141_99_152.
- Crotonoyl-CoA + FADH2 -> Butanoyl-CoA + FAD in the cytosol. Acyl-CoA dehydrogenase (butanoyl-CoA), encoded by k141_169_266 or k141_169_270.
- Acetyl-CoA + Butanoyl-CoA <-> 3-Oxohexanoyl-CoA + CoA in the cytosol. Acetyl-CoA C-acyltransferase (butanoyl-CoA) (r) (EC 2.3.1.16, 2.3.1.9), encoded by k141_112_6 or k141_244_69 or k141_292_23 or k141_301_31.
- 3-Oxohexanoyl-CoA + CoA -> Acetyl-CoA + Butanoyl-CoA in the cytosol. 3-ketoacyl-CoA thiolase, encoded by k141_112_6 or k141_244_69 or k141_301_31.
- Acetyl-CoA + Hexanoyl-CoA (n-C6:0CoA) <-> 3-Oxooctanoyl-CoA + CoA in the cytosol. Acetyl-CoA C-acyltransferase (hexanoyl-CoA) (r) (EC 2.3.1.9), encoded by k141_112_6 or k141_244_69 or k141_292_23 or k141_301_31.
- 3-Oxooctanoyl-CoA + CoA -> Acetyl-CoA + Hexanoyl-CoA (n-C6:0CoA) in the cytosol. 3-ketoacyl-CoA thiolase, encoded by k141_112_6 or k141_244_69 or k141_301_31.
- Acetyl-CoA + Octanoyl-CoA (n-C8:0CoA) <-> 3-Oxodecanoyl-CoA + CoA in the cytosol. Acetyl-CoA C-acyltransferase (octanoyl-CoA) (r) (EC 2.3.1.16, 2.3.1.9), encoded by k141_112_6 or k141_244_69 or k141_292_23 or k141_301_31.
- 3-Oxodecanoyl-CoA + CoA -> Acetyl-CoA + Octanoyl-CoA (n-C8:0CoA) in the cytosol. 3-ketoacyl-CoA thiolase, encoded by k141_112_6 or k141_244_69 or k141_301_31.
- Acetyl-CoA + Decanoyl-CoA (n-C10:0CoA) <-> 3-Oxododecanoyl-CoA + CoA in the cytosol. Acetyl-CoA C-acyltransferase (decanoyl-CoA) (r) (EC 2.3.1.9), encoded by k141_112_6 or k141_244_69 or k141_292_23 or k141_301_31.
- 3-Oxododecanoyl-CoA + H+ + NADH <-> (S)-3-Hydroxydodecanoyl-CoA + NAD+ in the cytosol. 3-hydroxyacyl-CoA dehydrogenase (3-oxododecanoyl-CoA) (EC 1.1.1.211, 1.1.1.35), encoded by k141_112_5 or k141_244_68.
- (S)-3-Hydroxydodecanoyl-CoA <-> Trans-Dodec-2-enoyl-CoA + H2O in the cytosol. 3-hydroxyacyl-CoA dehydratase (3-hydroxydodecanoyl-CoA) (EC 4.2.1.17, 4.2.1.74), encoded by k141_112_5 or k141_244_68 or k141_61_72 or k141_79_17 or k141_99_152.
- Dodecanoyl-CoA (n-C12:0CoA) + FAD <-> Trans-Dodec-2-enoyl-CoA + FADH2 in the cytosol. Acyl-CoA dehydrogenase (dodecanoyl-CoA) (EC 1.3.3.6, 1.3.8.7, 1.3.8.8, 1.3.99.-, 1.3.99.3), encoded by k141_181_44 or k141_99_155.
- (S)-3-Hydroxydodecanoyl-CoA + NAD+ -> 3-Oxododecanoyl-CoA + H+ + NADH in the cytosol. 3-hydroxyacyl-CoA dehydrogenase (3-oxododecanoyl-CoA) (EC 1.1.1.211, 1.1.1.35), encoded by k141_112_5 or k141_244_68.
- Acetyl-CoA + Dodecanoyl-CoA (n-C12:0CoA) <-> 3-Oxotetradecanoyl-CoA + CoA in the cytosol. Acetyl-CoA C-acyltransferase (dodecanoyl-CoA) (r) (EC 2.3.1.16, 2.3.1.9), encoded by k141_112_6 or k141_244_69 or k141_292_23 or k141_301_31.
- 3-Oxotetradecanoyl-CoA + CoA -> Acetyl-CoA + Dodecanoyl-CoA (n-C12:0CoA) in the cytosol. 3-ketoacyl-CoA thiolase, encoded by k141_112_6 or k141_244_69 or k141_301_31.
- Acetyl-CoA + Tetradecanoyl-CoA (n-C14:0CoA) <-> 3-Oxohexadecanoyl-CoA + CoA in the cytosol. Acetyl-CoA C-acyltransferase (tetradecanoyl-CoA) (r) (EC 2.3.1.155, 2.3.1.16, 2.3.1.9), encoded by k141_112_6 or k141_244_69 or k141_292_23 or k141_301_31.
- 3-Oxohexadecanoyl-CoA + CoA -> Acetyl-CoA + Tetradecanoyl-CoA (n-C14:0CoA) in the cytosol. 3-ketoacyl-CoA thiolase, encoded by k141_112_6 or k141_244_69 or k141_301_31.
- 3-Oxooctadecanoyl-CoA + CoA <-> Acetyl-CoA + Palmitoyl-CoA (n-C16:0CoA) in the cytosol. Acetyl-CoA acyltransferase (hexadecanoyl-CoA), (r), encoded by k141_112_6 or k141_244_69 or k141_292_23 or k141_301_31.
- Acetyl-CoA + ATP + Bicarbonate -> ADP + H+ + Malonyl CoA + Phosphate in the cytosol. Acetyl-CoA carboxylase (EC 6.4.1.2), encoded by k141_215_18 or k141_215_19 or k141_244_42 or k141_325_50 or (k141_215_18 and k141_215_19) or (k141_215_19 and k141_244_42) or (k141_215_19 and k141_325_50) or (k141_215_18 and k141_215_19 and k141_244_42 and k141_325_50).
- Acyl carrier protein + Malonyl CoA <-> CoA + Malonyl-[acyl-carrier protein] in the cytosol. Malonyl-CoA-ACP transacylase (EC 2.3.1.-, 2.3.1.0, 2.3.1.39, 2.3.1.85, 2.3.1.86), encoded by k141_254_69 or k141_90_12 or (k141_254_67 and k141_254_69).
- Acetyl-CoA + Oxalate <-> Acetate + Oxalyl-CoA in the cytosol. Acetyl-CoA:oxalate CoA-transferase, encoded by k141_51_6.
- Acetyl-CoA + Propanoyl-CoA <-> 3-Ocopentanoyl-CoA + CoA in the cytosol. Acetyl-CoA C-acyltransferase (3-oxovaleryl-CoA), encoded by k141_112_6 or k141_292_23 or k141_301_31.
- 3-Ocopentanoyl-CoA + H+ + NADH <-> 3-Hydroxypentoyl-CoA + NAD+ in the cytosol. 3-hydroxyacyl-CoA dehydrogenase (3-hydroxyacyl-CoA dehydrogenase (3-oxovaleryl-CoA)), encoded by k141_112_5.
- 3-Hydroxypentoyl-CoA <-> H2O + Pent-2-enoyl-CoA in the cytosol. 3-hydroxyacyl-CoA dehydratase (3-hydroxypentanoyl-CoA), encoded by k141_112_5 or k141_61_72 or k141_79_17 or k141_99_152.
- 3-Oxohexadecanoyl-CoA + H+ + NADH <-> (S)-3-Hydroxyhexadecanoyl-CoA + NAD+ in the cytosol. 3-hydroxyacyl-CoA dehydrogenase (3-oxohexadecanoyl-CoA) (EC 1.1.1.211, 1.1.1.35), encoded by k141_112_5 or k141_244_68.
- (S)-3-Hydroxyhexadecanoyl-CoA + NAD+ -> 3-Oxohexadecanoyl-CoA + H+ + NADH in the cytosol. 3-hydroxyacyl-CoA dehydrogenase (3-oxohexadecanoyl-CoA) (EC 1.1.1.211, 1.1.1.35), encoded by k141_112_5 or k141_244_68.
- 3-Oxotetradecanoyl-CoA + H+ + NADH <-> (S)-3-Hydroxytetradecanoyl-CoA + NAD+ in the cytosol. 3-hydroxyacyl-CoA dehydrogenase (3-oxotetradecanoyl-CoA) (EC 1.1.1.211, 1.1.1.35), encoded by k141_112_5 or k141_244_68.
- (S)-3-Hydroxytetradecanoyl-CoA + NAD+ -> 3-Oxotetradecanoyl-CoA + H+ + NADH in the cytosol. 3-hydroxyacyl-CoA dehydrogenase (3-oxotetradecanoyl-CoA) (EC 1.1.1.211, 1.1.1.35), encoded by k141_112_5 or k141_244_68.
- FAD + Octanoyl-CoA (n-C8:0CoA) <-> FADH2 + Trans-Oct-2-enoyl-CoA in the cytosol. Acyl-CoA dehydrogenase (octanoyl-CoA) (EC 1.3.3.6, 1.3.8.7, 1.3.8.8, 1.3.99.-, 1.3.99.3), encoded by k141_181_44 or k141_99_155.
- (S)-3-Hydroxyoctanoyl-CoA <-> H2O + Trans-Oct-2-enoyl-CoA in the cytosol. 3-hydroxyacyl-CoA dehydratase (3-hydroxyoctanoyl-CoA) (EC 4.2.1.17, 4.2.1.74), encoded by k141_112_5 or k141_244_68 or k141_61_72 or k141_78_45 or k141_79_17 or k141_99_152.
- 3-Oxodecanoyl-CoA + H+ + NADH <-> (S)-3-Hydroxydecanoyl-CoA + NAD+ in the cytosol. 3-hydroxyacyl-CoA dehydrogenase (3-oxodecanoyl-CoA) (EC 1.1.1.211, 1.1.1.35), encoded by k141_112_5 or k141_244_68.
- (S)-3-Hydroxydecanoyl-CoA <-> Trans-Dec-2-enoyl-CoA + H2O in the cytosol. 3-hydroxyacyl-CoA dehydratase (3-hydroxydecanoyl-CoA) (EC 4.2.1.17, 4.2.1.74), encoded by k141_112_5 or k141_244_68 or k141_61_72 or k141_78_45 or k141_79_17 or k141_99_152.
- Decanoyl-CoA (n-C10:0CoA) + FAD <-> Trans-Dec-2-enoyl-CoA + FADH2 in the cytosol. Acyl-CoA dehydrogenase (decanoyl-CoA) (EC 1.3.99.3), encoded by k141_181_44 or k141_99_155.
- (S)-3-Hydroxydecanoyl-CoA + NAD+ -> 3-Oxodecanoyl-CoA + H+ + NADH in the cytosol. 3-hydroxyacyl-CoA dehydrogenase (3-oxodecanoyl-CoA) (EC 1.1.1.211, 1.1.1.35), encoded by k141_112_5 or k141_244_68.
- FAD + Hexanoyl-CoA (n-C6:0CoA) <-> FADH2 + Trans-Hex-2-enoyl-CoA in the cytosol. Acyl-CoA dehydrogenase (hexanoyl-CoA) (EC 1.3.99.3), encoded by k141_181_44 or k141_99_155.
- (S)-3-Hydroxyhexanoyl-CoA <-> H2O + Trans-Hex-2-enoyl-CoA in the cytosol. 3-hydroxyacyl-CoA dehydratase (3-hydroxyhexanoyl-CoA) (EC 4.2.1.17, 4.2.1.74), encoded by k141_112_5 or k141_244_68 or k141_61_72 or k141_78_45 or k141_79_17 or k141_99_152.
- 3-Oxooctanoyl-CoA + H+ + NADH <-> (S)-3-Hydroxyoctanoyl-CoA + NAD+ in the cytosol. 3-hydroxyacyl-CoA dehydrogenase (3-oxooctanoyl-CoA) (EC 1.1.1.211, 1.1.1.35), encoded by k141_112_5 or k141_244_68.
- (S)-3-Hydroxyoctanoyl-CoA + NAD+ -> 3-Oxooctanoyl-CoA + H+ + NADH in the cytosol. 3-hydroxyacyl-CoA dehydrogenase (3-oxooctanoyl-CoA) (EC 1.1.1.211, 1.1.1.35), encoded by k141_112_5 or k141_244_68.
- Butanoyl-CoA + FAD -> Crotonoyl-CoA + FADH2 in the cytosol. Acyl-CoA dehydrogenase (butanoyl-CoA) (EC 1.3.3.6, 1.3.8.1, 1.3.8.7, 1.3.99.-, 1.3.99.3), encoded by k141_181_44 or k141_99_155.
- 3-Oxohexanoyl-CoA + H+ + NADH <-> (S)-3-Hydroxyhexanoyl-CoA + NAD+ in the cytosol. 3-hydroxyacyl-CoA dehydrogenase (3-oxohexanoyl-CoA) (EC 1.1.1.211, 1.1.1.35), encoded by k141_112_5 or k141_244_68.
- (S)-3-Hydroxyhexanoyl-CoA + NAD+ -> 3-Oxohexanoyl-CoA + H+ + NADH in the cytosol. 3-hydroxyacyl-CoA dehydrogenase (3-oxohexanoyl-CoA) (EC 1.1.1.211, 1.1.1.35), encoded by k141_112_5 or k141_244_68.
- (S)-3-Hydroxybutanoyl-CoA + NAD+ -> Acetoacetyl-CoA + H+ + NADH in the cytosol. 3-hydroxyacyl-CoA dehydrogenase (acetoacetyl-CoA) (EC 1.1.1.35), encoded by k141_112_5 or k141_244_68.
- Acetoacetyl-CoA + CoA -> 2 Acetyl-CoA in the cytosol. 3-ketoacyl-CoA thiolase (EC 2.3.1.9), encoded by k141_112_6 or k141_244_69 or k141_301_31.
- 3-Oxooctadecanoyl-CoA + H+ + NADH <-> (S)-3-Hydroxyoctadecanoyl-CoA + NAD+ in the cytosol. 3-hydroxyacyl-CoA dehydrogenase (3-oxooctadecanoyl-CoA), peroxisomal (EC 1.1.1.35), encoded by k141_112_5 or k141_244_68.
- (S)-3-Hydroxyoctadecanoyl-CoA + NAD+ -> 3-Oxooctadecanoyl-CoA + H+ + NADH in the cytosol. 3-hydroxyacyl-CoA dehydrogenase (3-oxooctadecanoyl-CoA) (EC 1.1.1.35), encoded by k141_112_5 or k141_244_68 or k141_99_152.

Genes: k141_112_6, k141_244_69, k141_301_31, k141_292_23, k141_215_18, k141_215_19, k141_244_42, k141_325_50, k141_181_44, k141_99_155, k141_169_266, k141_169_270, k141_51_6, k141_112_5, k141_61_72, k141_79_17, k141_99_152, k141_244_68, k141_78_45, k141_116_66, k141_254_69, k141_90_12, k141_254_67